Lahtvee2016 - Automatically generated model for S. cerevisiae - ref2 (BioModels MODEL1511100020): Transport, mitochondrial
Organism: Saccharomyces cerevisiae
43 reactions.

1. ADP,ATP carrier protein 1
   ADP [cytosol] + ATP [mitochondria] + phosphate [cytosol] + H(+) [cytosol] + H2O [mitochondria] → ADP [mitochondria] + ATP [cytosol] + phosphate [mitochondria] + H(+) [mitochondria] + H2O [cytosol]

2. Mitochondrial carnitine carrier
   carnitinium [mitochondria] + O-acetylcarnitine [cytosol] → carnitinium [cytosol] + O-acetylcarnitine [mitochondria]

3. Mitochondrial dicarboxylate transporter
   malate [cytosol] + phosphate [mitochondria] ⇌ malate [mitochondria] + phosphate [cytosol]

4. Tricarboxylate transport protein
   malate [cytosol] + citrate [mitochondria] ⇌ malate [mitochondria] + citrate [cytosol]

5. Mitochondrial dicarboxylate transporter
   succinate [mitochondria] + malate [cytosol] ⇌ succinate [cytosol] + malate [mitochondria]

6. Mitochondrial dicarboxylate transporter
   succinate [cytosol] + phosphate [mitochondria] ⇌ succinate [mitochondria] + phosphate [cytosol]

7. Succinate/fumarate mitochondrial transporter
   fumarate [mitochondria] + succinate [cytosol] → fumarate [cytosol] + succinate [mitochondria]

8. Fumarate reductase, EC 1.3.1.6
   FADH2 [mitochondria] + fumarate [cytosol] → FAD [mitochondria] + succinate [cytosol]

9. Tricarboxylate transport protein
   isocitrate [mitochondria] + citrate [cytosol] ⇌ isocitrate [cytosol] + citrate [mitochondria]

10. Mitochondrial phosphate carrier protein
   phosphate [cytosol] + H(+) [cytosol] ⇌ phosphate [mitochondria] + H(+) [mitochondria]

11. Mitochondrial oxaloacetate transport protein
   oxaloacetate [cytosol] + H(+) [cytosol] → oxaloacetate [mitochondria] + H(+) [mitochondria]

12. Mitochondrial ornithine carrier protein
   L-ornithine [cytosol] + H(+) [mitochondria] ⇌ L-ornithine [mitochondria] + H(+) [cytosol]

13. Transport of O2, mitochondrial
   O2 [cytosol] ⇌ O2 [mitochondria]

14. Transport of CO2, mitochondrial
   CO2 [cytosol] ⇌ CO2 [mitochondria]

15. Transport of ethanol, mitochondrial
   ethanol [cytosol] ⇌ ethanol [mitochondria]

16. Transport of NH3, mitochondrial
   NH3 [cytosol] ⇌ NH3 [mitochondria]

17. Transport of tetrahydrofolate, mitochondrial
   tetrahydrofolate [mitochondria] ⇌ tetrahydrofolate [cytosol]

18. Transport of 5,10-methylenetetrahydrofolate, mitochondrial
   5,10-methylenetetrahydrofolate [mitochondria] ⇌ 5,10-methylenetetrahydrofolate [cytosol]

19. Transport of L-serine, mitochondrial
   L-serine [mitochondria] ⇌ L-serine [cytosol]

20. Transport of glycine, mitochondrial
   glycine [mitochondria] ⇌ glycine [cytosol]

21. Transport of L-proline, mitochondrial
   L-proline [mitochondria] ⇌ L-proline [cytosol]

22. Transport of acetate, mitochondrial
   acetate [mitochondria] ⇌ acetate [cytosol]

23. Transport of O-acetylcarnitine, mitochondrial
   O-acetylcarnitine [cytosol] → O-acetylcarnitine [mitochondria]

24. Transport of carnitine, mitochondrial
   carnitinium [mitochondria] → carnitinium [cytosol]

25. Transport of L-threonine, mitochondrial
   L-threonine [mitochondria] ⇌ L-threonine [cytosol]

26. Transport of 2-oxoadipate, mitochondrial
   2-oxoadipate [mitochondria] → 2-oxoadipate [cytosol]

27. Transport of 2-isopropylmalate, mitochondrial
   2-isopropylmalate [cytosol] ⇌ 2-isopropylmalate [mitochondria]

28. Transport of (R)-lactate, mitochondrial
   (R)-lactate [cytosol] + H(+) [cytosol] ⇌ (R)-lactate [mitochondria] + H(+) [mitochondria]

29. Transport of pyruvate, mitochondrial
   pyruvate [cytosol] + H(+) [cytosol] ⇌ pyruvate [mitochondria] + H(+) [mitochondria]

30. Transport of (R)-2-oxoisovalerate, mitochondrial
   (R)-3-methyl-2-oxobutanoate [cytosol] ⇌ (R)-3-methyl-2-oxobutanoate [mitochondria]

31. Transport of 3-methyl-2-oxobutanoate, mitochondrial
   (R)-3-methyl-2-oxobutanoate [cytosol] ⇌ (R)-3-methyl-2-oxobutanoate [mitochondria]

32. Transport of 3-methyl-2-oxopentanoate, mitochondrial
   3-methyl-2-oxopentanoate [cytosol] ⇌ 3-methyl-2-oxopentanoate [mitochondria]

33. Transport of dihydrofolate, mitochondrial
   dihydrofolate [cytosol] ⇌ dihydrofolate [mitochondria]

34. Acyl-[acyl-carrier-protein] transporter, mitochondrial
   acetyl-[acp] [cytosol] ⇌ acetyl-[acp] [mitochondria]

35. Acyl-[acyl-carrier-protein] transporter, mitochondrial
   butyryl-[acp] [cytosol] ⇌ butyryl-[acp] [mitochondria]

36. Acyl-[acyl-carrier-protein] transporter, mitochondrial
   hexanoyl-[acp] [cytosol] ⇌ hexanoyl-[acp] [mitochondria]

37. Acyl-[acyl-carrier-protein] transporter, mitochondrial
   octanoyl-[acp] [cytosol] ⇌ octanoyl-[acp] [mitochondria]

38. Acyl-[acyl-carrier-protein] transporter, mitochondrial
   decanoyl-[acp] [cytosol] ⇌ decanoyl-[acp] [mitochondria]

39. Acyl-[acyl-carrier-protein] transporter, mitochondrial
   dodecanoyl-[acp] [cytosol] ⇌ dodecanoyl-[acp] [mitochondria]

40. Acyl-[acyl-carrier-protein] transporter, mitochondrial
   tetradecanoyl-[acp] [cytosol] ⇌ tetradecanoyl-[acp] [mitochondria]

41. Acyl-[acyl-carrier-protein] transporter, mitochondrial
   hexadecanoyl-[acp] [cytosol] ⇌ hexadecanoyl-[acp] [mitochondria]

42. Acyl-[acyl-carrier-protein] transporter, mitochondrial
   stearoyl-[acp] [mitochondria] ⇌ stearoyl-[acp] [cytosol]

43. Transport of H2O, mitochondrial
   H2O [mitochondria] ⇌ H2O [cytosol]